One subsystem of AGORA2 Salmonella enterica subsp enterica serovar Typhimurium str 14028S, a genome-scale metabolic model of Salmonella enterica subsp enterica serovar Typhimurium str 14028S, version 2.01: 9 reactions and 10 genes.

reaction | equation | compartment | EC | gene rule | PMID
Ferrochelatase, Cytosol | Fe2+ + Protoporphyrin -> 2 proton + Protoheme | cytosol | - | STM14_RS03060 | -
Heme O synthase | Farnesyl diphosphate + Water + Protoheme -> Heme O + Diphosphate | cytosol | 2.5.1.- | STM14_RS02815 | -
glutamate-1-semialdehyde aminotransferase | L-Glutamate 1-semialdehyde <-> 5-Amino-4-oxopentanoate | cytosol | 5.4.3.8 | STM14_RS01595 | -
Porphobilinogen Synthase | 2 5-Amino-4-oxopentanoate -> 2 Water + proton + Porphobilinogen | cytosol | 4.2.1.24 | STM14_RS02475 | -
Hydroxymethylbilane Synthase | Water + 4 Porphobilinogen -> Hydroxymethylbilane + 4 Ammonium | cytosol | 2.5.1.61, 4.3.1.8 | STM14_RS20755 | -
Uroporphyrinogen-Iii Synthase | Hydroxymethylbilane -> Water + Uroporphyrinogen III | cytosol | 4.2.1.75 | STM14_RS20750 or (STM14_RS02465 or WP_000107071.1) | -
Uroporphyrinogen Decarboxylase (Uroporphyrinogen Iii) | 4 proton + Uroporphyrinogen III -> 4 Carbon dioxide + Coproporphyrinogen III | cytosol | 4.1.1.37 | STM14_RS21890 | -
Coproporphyrinogen Oxidase (O2 Required) | Coproporphyrinogen III + 2 proton + O2 -> 2 Carbon dioxide + 2 Water + Protoporphyrinogen IX | cytosol | 1.3.3.3 | STM14_RS13490 | -
uroporphyrinogen decarboxylase (uroporphyrinogen I) | UroporphyrinogenI + 4 proton -> 4 Carbon dioxide + Coproporphyrinogen I | cytosol | 4.1.1.37 | STM14_RS21890 | -

Genes: STM14_RS13490, STM14_RS03060, STM14_RS01595, STM14_RS02815, STM14_RS20755, STM14_RS02475, STM14_RS20750, STM14_RS02465, WP_000107071.1, STM14_RS21890

Subsystem: Heme synthesis